Glyoxylate and dicarboxylate metabolism in an organism or community that the file does not name
Subsystem of GFM_MEintmetabat1363_SEED_model (celawson87/reverseEcology), a genome-scale metabolic model of an organism or community that the file does not name. It holds 4 reactions and 3 genes.
The model file names no subsystems; reactions are grouped by the subsystem or pathway that their identifiers have in BiGG, VMH, KEGG or MetaCyc, so a group may be only a fragment of its pathway.

1. Formate:NAD+ oxidoreductase (rxn00371_c0), EC 1.2.1.2
   NAD + Formate → CO2 + NADH  (cytosol_0)
   Genes: kb|g.236098.CDS.260

2. (R)-Glycerate:NAD+ oxidoreductase (rxn01280_c0), EC 1.1.1.60
   NAD + Glycerate ⇌ Tartronate semialdehyde + H+ + NADH  (cytosol_0)
   Genes: kb|g.236098.CDS.295

3. (R)-Glycerate:NADP+ oxidoreductase (rxn01281_c0), EC 1.1.1.60
   NADP + Glycerate ⇌ Tartronate semialdehyde + H+ + NADPH  (cytosol_0)
   Genes: kb|g.236098.CDS.295

4. hydrogen-peroxide:hydrogen-peroxide oxidoreductase (rxn00006_c0), EC 1.11.1.6
   2 H2O2 → 2 H2O + O2  (cytosol_0)
   Genes: kb|g.236098.CDS.500